beta-Lactam resistance - Bacillus amyloliquefaciens CC178
KEGG pathway bamc01501
Organism: Bacillus amyloliquefaciens CC178 (Prokaryotes > Bacteria > Bacilli > Bacillus)
Projected from a reference pathway through KEGG orthologs, so not all of it need apply to this organism.
Only part of this genome's gene assignments is listed here.
Class: Human Diseases > Drug resistance: antimicrobial

## Interactions and regulation (reference wiring, genes placed by orthology)
U471_12090 [penP] inhibits beta-Lactam antibiotics.
beta-Lactam antibiotics inhibits U471_21110 [mrcA], U471_10260 [pbp2A] and U471_33320 [abcA].
beta-Lactam antibiotics indirectly activates U471_11400 [oppA] group (U471_11400 [oppA], U471_11410 [oppB], U471_11420 [oppC], U471_11430 [oppD], U471_11440 [oppF]).
U471_11400 [oppA] group indirectly activates U471_01700 [nagZ].
U471_11840 [bla2] inhibits beta-Lactam antibiotics.

## Genes
U471_01700: beta-N-acetylhexosaminidase [K01207; EC 3.2.1.52]
U471_21110: penicillin-binding protein 1A [K05366; EC 2.4.99.28, 3.4.16.4]
U471_11440: hypothetical protein [K10823]
U471_10260: penicillin-binding protein 2A [K12555; EC 2.4.99.28, 3.4.16.4]
U471_11400: hypothetical protein [K15580]
U471_11410: peptide ABC transporter permease [K15581]
U471_11420: hypothetical protein [K15582]
U471_11430: peptide ABC transporter ATP-binding protein [K15583]
U471_12090: beta-lactamase class A [K17836; EC 3.5.2.6]
U471_11840: metallo-beta-lactamase class B [K17837; EC 3.5.2.6]
U471_33320: hypothetical protein [K18104; EC 7.6.2.2]
